Streptomycin biosynthesis in an organism or community that the file does not name
Subsystem of bacIII-FNE-F8_SEED_model (celawson87/reverseEcology), a genome-scale metabolic model of an organism or community that the file does not name. It holds 7 reactions and 10 genes.
The model file names no subsystems; reactions are grouped by the subsystem or pathway that their identifiers have in BiGG, VMH, KEGG or MetaCyc, so a group may be only a fragment of its pathway.

1. dTTP:alpha-D-glucose-1-phosphate thymidylyltransferase, EC 2.7.7.33
   TTP + Glucose-1-phosphate <-> dTDPglucose + PPi  (cytosol_0)
   Genes: bacIII-FNE-F8_CDS_8899 or bacIII-FNE-F8_CDS_8631

2. dTDPglucose 4,6-hydro-lyase, EC 4.2.1.46
   dTDPglucose -> dTDP-4-oxo-6-deoxy-D-glucose + H2O  (cytosol_0)
   Genes: bacIII-FNE-F8_CDS_8629 or bacIII-FNE-F8_CDS_8637

3. dTDP-4-dehydro-6-deoxy-D-glucose 3,5-epimerase, EC 5.1.3.13
   dTDP-4-oxo-6-deoxy-D-glucose <-> dTDP-4-oxo-L-rhamnose  (cytosol_0)
   Genes: bacIII-FNE-F8_CDS_8630

4. dTDP-6-deoxy-L-mannose:NADP+ 4-oxidoreductase, EC 1.1.1.133
   NADP + dTDP-rhamnose <-> dTDP-4-oxo-L-rhamnose + H+ + NADPH  (cytosol_0)
   Genes: bacIII-FNE-F8_CDS_8896

5. 1D-myo-Inositol 3-phosphate phosphahydrolase, EC 3.1.3.25
   Inositol 3-phosphate + H2O -> L-Inositol + H+ + Phosphate  (cytosol_0)
   Genes: bacIII-FNE-F8_CDS_7044

6. myo-Inositol:NAD+ 2-oxidoreductase, EC 1.1.1.18
   L-Inositol + NAD <-> H+ + 2-Inosose + NADH  (cytosol_0)
   Genes: bacIII-FNE-F8_CDS_5584 or bacIII-FNE-F8_CDS_10086

7. ATP:D-glucose 6-phosphotransferase, EC 2.7.1.1
   D-Glucose + ATP <-> D-glucose-6-phosphate + ADP  (cytosol_0)
   Genes: bacIII-FNE-F8_CDS_9805